Oxford Tomato Core Model (nadinetoepfer/mmon-gcm): Reactions with no subsystem (part 1 of 2)
Organism: an organism or community that the file does not name
389 reactions and 6 genes.

1. EX_Palmitate_b
   Palmitate <->  (biomass)

2. Ca_tx
   X_Ca [pool] <-> CAII [extracellular]

3. Ca_ec
   CAII [extracellular] -> CAII [cytoplasm]

4. CA2_rev_vc
   CAII [cytoplasm] + 3 H+ [vacuole] -> 3 H+ [cytoplasm] + CAII [vacuole]

5. Ca_biomass
   CAII [vacuole] -> Ca [biomass]

6. Biomass_tx
   0.167373 pHIS [biomass] + 0.145426 pILE [biomass] + 0.236522 pTHR [biomass] + 0.177173 pARG [biomass] + 0.144716 pASN [biomass] + 1.8 K [biomass] + 0.226147 pGLU [biomass] + 0.198098 pPHE [biomass] + 0.132549 pGLN [biomass] + 0.207132 pTYR [biomass] + 0.142032 pMET [biomass] + 0.385554 pASP [biomass] + 0.158572 pVAL [biomass] + 0.341537 pLYS [biomass] + 0.33684 pSER [biomass] + 0.230941 pGLY [biomass] + 0.232604 pALA [biomass] + 0.00534007 pLEU [biomass] + 0.88 Ca [biomass] + 0.58 Mg [biomass] -> X_Biomass [pool]

7. AraCoreBiomass
   0.237379 pPHE [biomass] + 0.317162 sGLU [biomass] + 0.206566 pGLY [biomass] + 0.364526 pSER [biomass] + 0.348854 sGLN [biomass] + 0.248709 pARG [biomass] + 0.455158 sALA [biomass] + 0.45611 pALA [biomass] + 0.88 Ca [biomass] + 0.58 Mg [biomass] + 0.256442 pLYS [biomass] + 1.8 K [biomass] + 0.771152 FattyAcid [biomass] + 0.263721 sCIT [biomass] + 0.165404 pTYR [biomass] + 0.244231 pASP [biomass] + 0.244231 pASN [biomass] + 0.0963597 sGABA [biomass] + 0.066457 sSUC [biomass] + 0.0936481 sASP [biomass] + 0.140571 sSUCROSE [biomass] + 0.359404 pLEU [biomass] + 0.429659 sMAL [biomass] + 0.0787758 pHIS [biomass] + 0.164931 pILE [biomass] + 5.24035 Cellulose [biomass] + 1.13494 Xylan [biomass] + 0.206566 pTHR [biomass] + 0.29439 pGLN [biomass] + 0.737378 Starch [biomass] + 0.108684 pMET [biomass] + 0.352527 Glycerol [biomass] + 0.00569181 sFUM [biomass] + 0.312042 pVAL [biomass] + 0.29439 pGLU [biomass] -> X_Biomass [pool]

8. H2O_xc
   H2O [peroxisome] <-> H2O [cytoplasm]

9. Photon_tx
   X_Photon [pool] <-> Photon [extracellular]

10. Photon_ep
   Photon [extracellular] -> Photon [plastid]

11. L-ASCORBATE-PEROXIDASE-RXN:L-ascorbate peroxidase, EC 1.11.1.11
   HYDROGEN-PEROXIDE + L-Ascorbate -> 2 H2O + L-DEHYDRO-ASCORBATE  (mitochondrion)

12. Starch_biomass
   STARCH [plastid] -> Starch [biomass]

13. H_pc
   H+ [plastid] <-> H+ [cytoplasm]

14. H_mc
   H+ [cytoplasm] -> H+ [mitochondrion]

15. 2-METHYL-3-HYDROXY-BUTYRYL-COA_mc
   2-METHYL-3-HYDROXY-BUTYRYL-COA (2_METHYL_3_HYDROXY_BUTYRYL_COA_m) <-> 2-METHYL-3-HYDROXY-BUTYRYL-COA (2_METHYL_3_HYDROXY_BUTYRYL_COA_c)  (mitochondrion)

16. 2-METHYL-3-HYDROXY-BUTYRYL-COA_xc
   2-METHYL-3-HYDROXY-BUTYRYL-COA (2_METHYL_3_HYDROXY_BUTYRYL_COA_x) <-> 2-METHYL-3-HYDROXY-BUTYRYL-COA (2_METHYL_3_HYDROXY_BUTYRYL_COA_c)  (mitochondrion)

17. 5_METHYL_THF_pc
   5-METHYL-THF [plastid] <-> 5-METHYL-THF [cytoplasm]

18. WATER_vc
   H2O [vacuole] <-> H2O [cytoplasm]

19. RXN-9652:3-oxoacyl-[acyl-carrier protein] synthase, EC 2.3.1.41
   Decanoyl_ACPs + MALONYL-COA + H+ -> CO-A + 3 oxo dodecanoyl ACPs + CARBON-DIOXIDE  (plastid)

20. CO2_pc
   CARBON-DIOXIDE [plastid] <-> CARBON-DIOXIDE [cytoplasm]

21. CO2_xc
   CARBON-DIOXIDE [peroxisome] <-> CARBON-DIOXIDE [cytoplasm]

22. CO2_ec
   CARBON-DIOXIDE [extracellular] <-> CARBON-DIOXIDE [cytoplasm]

23. CO2_mc
   CARBON-DIOXIDE [mitochondrion] <-> CARBON-DIOXIDE [cytoplasm]

24. plastidic HS diffusion
   0.15 H+ [cytoplasm] + H2S [plastid] <-> 0.85 H2S [cytoplasm] + 0.15 bHS [cytoplasm]

25. RXN0-2301:NIL, EC 1.3.99.10
   UBIQUINONE [mitochondrion innermembrane interacting with cristal space] + ISOVALERYL-COA [mitochondrion] -> 3-METHYL-CROTONYL-COA [mitochondrion] + UBIQUINOL [mitochondrion innermembrane interacting with cristal space]

26. GLT_xc
   L-Glutamate [peroxisome] <-> L-Glutamate [cytoplasm]

27. sGLU_biomass
   L-Glutamate [cytoplasm] -> sGLU [biomass]

28. PRO_GLU_mc
   L-Glutamate [cytoplasm] + L-Proline [mitochondrion] <-> L-Proline [cytoplasm] + L-Glutamate [mitochondrion]

29. L_ASPARTATE_GLU_mc
   L-Glutamate [cytoplasm] + L-ASPARTATE [mitochondrion] <-> L-ASPARTATE [cytoplasm] + L-Glutamate [mitochondrion]

30. CYSTEINE-AMINOTRANSFERASE-RXN, EC 2.6.1.3
   0.08 CYS + 2-KETOGLUTARATE + 0.92 L-Cysteine + 0.08 H+ <-> 3-MERCAPTO-PYRUVATE + L-Glutamate  (mitochondrion)

31. MercaptoPyruvateSulfurtransferase_m
   0.02 H+ + GSH + 3-MERCAPTO-PYRUVATE -> Pyruvate + 0.92 CPD-11281 + 0.05 CPD-11281 + 0.03 CPD-11281  (mitochondrion)

32. RXN-13161, EC 1.13.11.18
   0.05 CPD-11281 + 0.03 CPD-11281 + H2O + OXYGEN-MOLECULE + 0.92 CPD-11281 -> GSH + 1.85 H+ + 0.83 Sulfite + 0.17 aSO3  (mitochondrion)

33. PYRUVATE_PROTON_mc
   H+ [mitochondrion] + Pyruvate [mitochondrion] <-> H+ [cytoplasm] + Pyruvate [cytoplasm]

34. PYRUVATE_pc
   Pyruvate [plastid] <-> Pyruvate [cytoplasm]

35. GLN_GLU_mc
   L-Glutamate [cytoplasm] + L-Glutamine [mitochondrion] <-> L-Glutamate [mitochondrion] + L-Glutamine [cytoplasm]

36. Phloem output
   0.0240792 L-Glutamine [cytoplasm] + 0.00150495 L-Asparagine [cytoplasm] + 0.00174257 L-Isoleucine [cytoplasm] + 0.00388119 L-ALPHA-ALANINE [cytoplasm] + 0.0124356 L-Glutamate [cytoplasm] + 0.00277228 L-Valine [cytoplasm] + 0.000712871 Glycine [cytoplasm] + 0.00689109 L-Threonine [cytoplasm] + 0.00229703 4-AMINO-BUTYRATE [cytoplasm] + 0.00221782 L-Lysine [cytoplasm] + 0.0039604 L-Serine [cytoplasm] + 0.00205941 L-Leucine [cytoplasm] + 0.732673 sSUCROSE [biomass] + 0.0060198 L-ASPARTATE [cytoplasm] + 0.0693069 beta-D-Glucose [cytoplasm] + 0.0792079 FRU [cytoplasm] + 0.00570297 L-Phenylalanine [cytoplasm] + 0.00041867 L-Arginine [cytoplasm] + 0.00041867 L-Histidine [cytoplasm] + 0.00041867 L-Cysteine [cytoplasm] + 0.00041867 L-Proline [cytoplasm] + 0.00041867 L-Methionine [cytoplasm] + 0.00041867 L-Tyrosine [cytoplasm] + 0.00041867 L-Tryptophan [cytoplasm] + 0.960396 H+ [extracellular] -> X Phloem contribution [pool] + 0.960396 H+ [cytoplasm]

37. GLN_GLU_pc
   L-Glutamine [plastid] + L-Glutamate [cytoplasm] <-> L-Glutamate [plastid] + L-Glutamine [cytoplasm]

38. sGLN_biomass
   L-Glutamine [cytoplasm] -> sGLN [biomass]

39. GLN_PROTON_vc
   H+ [vacuole] + L-Glutamine [cytoplasm] -> H+ [cytoplasm] + L-Glutamine [vacuole]

40. GLN_PROTON_rev_vc
   L-Glutamine [vacuole] + H+ [vacuole] -> L-Glutamine [cytoplasm] + H+ [cytoplasm]

41. GLT_MAL_pc
   L-Malate [cytoplasm] + L-Glutamate [plastid] <-> L-Malate [plastid] + L-Glutamate [cytoplasm]

42. GLT_PROTON_vc
   L-Glutamate [cytoplasm] + H+ [vacuole] -> L-Glutamate [vacuole] + H+ [cytoplasm]

43. GLT_PROTON_rev_vc
   L-Glutamate [vacuole] + H+ [vacuole] -> H+ [cytoplasm] + L-Glutamate [cytoplasm]

44. OAA_MAL_pc
   L-Malate [cytoplasm] + OXALACETIC_ACID [plastid] <-> L-Malate [plastid] + OXALACETIC_ACID [cytoplasm]

45. 2KG_MAL_pc
   2-KETOGLUTARATE [plastid] + L-Malate [cytoplasm] <-> L-Malate [plastid] + 2-KETOGLUTARATE [cytoplasm]

46. 2KG_OAA_mc
   OXALACETIC_ACID [cytoplasm] + 2-KETOGLUTARATE [mitochondrion] <-> 2-KETOGLUTARATE [cytoplasm] + OXALACETIC_ACID [mitochondrion]

47. 1.5.1.8-RXN
   H+ + 2-KETOGLUTARATE + L-Lysine + NADPH -> H2O + NADP + Saccharopine  (cytoplasm)

48. 1.5.1.9-RXN
   Saccharopine + H2O + NAD -> H+ + Allysine + L-Glutamate + NADH  (cytoplasm)

49. 2KG_SUC_mc
   2-KETOGLUTARATE [mitochondrion] + Succinate [cytoplasm] <-> Succinate [mitochondrion] + 2-KETOGLUTARATE [cytoplasm]

50. 2KG_ISOCITRATE_mc
   THREO-DS-ISO-CITRATE [cytoplasm] + 2-KETOGLUTARATE [mitochondrion] + H+ [cytoplasm] <-> 2-KETOGLUTARATE [cytoplasm] + THREO-DS-ISO-CITRATE [mitochondrion] + H+ [mitochondrion]

51. 2KG_CIT_mc
   H+ [cytoplasm] + 2-KETOGLUTARATE [mitochondrion] + Citrate [cytoplasm] <-> H+ [mitochondrion] + 2-KETOGLUTARATE [cytoplasm] + Citrate [mitochondrion]

52. 2KG_MAL_mc
   2-KETOGLUTARATE [mitochondrion] + L-Malate [cytoplasm] <-> L-Malate [mitochondrion] + 2-KETOGLUTARATE [cytoplasm]

53. 2KG_ACONITATE_mc
   H+ [cytoplasm] + CIS-ACONITATE [cytoplasm] + 2-KETOGLUTARATE [mitochondrion] <-> 2-KETOGLUTARATE [cytoplasm] + CIS-ACONITATE [mitochondrion] + H+ [mitochondrion]

54. 2_KETOGLUTARATE_xc
   2-KETOGLUTARATE [peroxisome] <-> 2-KETOGLUTARATE [cytoplasm]

55. OAA_ACONITATE_mc
   OXALACETIC_ACID [mitochondrion] + H+ [cytoplasm] + CIS-ACONITATE [cytoplasm] <-> OXALACETIC_ACID [cytoplasm] + CIS-ACONITATE [mitochondrion] + H+ [mitochondrion]

56. CIT_ACONITATE_mc
   Citrate [mitochondrion] + CIS-ACONITATE [cytoplasm] <-> CIS-ACONITATE [mitochondrion] + Citrate [cytoplasm]

57. MAL_ACONITATE_mc
   H+ [cytoplasm] + L-Malate [mitochondrion] + CIS-ACONITATE [cytoplasm] <-> CIS-ACONITATE [mitochondrion] + L-Malate [cytoplasm] + H+ [mitochondrion]

58. SUC_ACONITATE_mc
   CIS-ACONITATE [cytoplasm] + H+ [cytoplasm] + Succinate [mitochondrion] <-> Succinate [cytoplasm] + CIS-ACONITATE [mitochondrion] + H+ [mitochondrion]

59. ISOCITRATE_ACONITATE_mc
   CIS-ACONITATE [cytoplasm] + THREO-DS-ISO-CITRATE [mitochondrion] <-> CIS-ACONITATE [mitochondrion] + THREO-DS-ISO-CITRATE [cytoplasm]

60. OAA_ISOCITRATE_mc
   OXALACETIC_ACID [mitochondrion] + H+ [cytoplasm] + THREO-DS-ISO-CITRATE [cytoplasm] <-> OXALACETIC_ACID [cytoplasm] + H+ [mitochondrion] + THREO-DS-ISO-CITRATE [mitochondrion]

61. OAA_Pi_mc
   0.3 aPi [cytoplasm] + 0.7 Pi [cytoplasm] + OXALACETIC_ACID [mitochondrion] <-> OXALACETIC_ACID [cytoplasm] + Pi [mitochondrion] + 0.3 H+ [cytoplasm]

62. OAA_CIT_mc
   H+ [cytoplasm] + Citrate [cytoplasm] + OXALACETIC_ACID [mitochondrion] <-> Citrate [mitochondrion] + H+ [mitochondrion] + OXALACETIC_ACID [cytoplasm]

63. CIT_ISOCITRATE_mc
   Citrate [mitochondrion] + THREO-DS-ISO-CITRATE [cytoplasm] <-> THREO-DS-ISO-CITRATE [mitochondrion] + Citrate [cytoplasm]

64. sCIT_biomass
   Citrate [cytoplasm] -> sCIT [biomass]

65. CIT_PROTON_vc
   0.5 H+ [vacuole] + Citrate [cytoplasm] -> 0.5 Citrate [vacuole] + 0.5 aCIT [vacuole]

66. MAL CIT reverse vc
   0.3 H+ [vacuole] + L-Malate [cytoplasm] + 0.5 Citrate [vacuole] + 0.5 aCIT [vacuole] -> Citrate [cytoplasm] + 0.5 H+ [cytoplasm] + 0.7 L-Malate [vacuole] + 0.3 aMAL [vacuole]

67. CIT_xc
   Citrate [peroxisome] <-> Citrate [cytoplasm]

68. MAL_CIT_vc
   Citrate [cytoplasm] + 0.5 H+ [vacuole] + 0.7 L-Malate [vacuole] + 0.3 aMAL [vacuole] -> 0.3 H+ [cytoplasm] + L-Malate [cytoplasm] + 0.5 Citrate [vacuole] + 0.5 aCIT [vacuole]

69. CIT_PROTON_rev_vc
   0.5 Citrate [vacuole] + 0.5 aCIT [vacuole] + 2.5 H+ [vacuole] -> 3 H+ [cytoplasm] + Citrate [cytoplasm]

70. SUC_CIT_mc
   H+ [cytoplasm] + Citrate [cytoplasm] + Succinate [mitochondrion] <-> H+ [mitochondrion] + Succinate [cytoplasm] + Citrate [mitochondrion]

71. MAL_CIT_mc
   L-Malate [mitochondrion] + H+ [cytoplasm] + Citrate [cytoplasm] <-> H+ [mitochondrion] + L-Malate [cytoplasm] + Citrate [mitochondrion]

72. MAL_Pi_mc
   L-Malate [mitochondrion] + 0.7 Pi [cytoplasm] + 0.3 aPi [cytoplasm] <-> 0.3 H+ [cytoplasm] + L-Malate [cytoplasm] + Pi [mitochondrion]

73. MAL_ISOCITRATE_mc
   L-Malate [mitochondrion] + THREO-DS-ISO-CITRATE [cytoplasm] + H+ [cytoplasm] <-> THREO-DS-ISO-CITRATE [mitochondrion] + H+ [mitochondrion] + L-Malate [cytoplasm]

74. sMAL_biomass
   L-Malate [cytoplasm] -> sMAL [biomass]

75. MAL_SUC_mc
   L-Malate [mitochondrion] + Succinate [cytoplasm] <-> Succinate [mitochondrion] + L-Malate [cytoplasm]

76. OAA_MAL_mc
   L-Malate [cytoplasm] + OXALACETIC_ACID [mitochondrion] <-> L-Malate [mitochondrion] + OXALACETIC_ACID [cytoplasm]

77. MAL_SO4_mc
   L-Malate [mitochondrion] + Sulfate [cytoplasm] <-> L-Malate [cytoplasm] + Sulfate [mitochondrion]

78. MAL_xc
   L-Malate [peroxisome] <-> L-Malate [cytoplasm]

79. MAL_PROTON_vc
   L-Malate [cytoplasm] + 0.3 H+ [vacuole] -> 0.7 L-Malate [vacuole] + 0.3 aMAL [vacuole]

80. MAL_PROTON_rev_vc
   0.7 L-Malate [vacuole] + 1.7 H+ [vacuole] + 0.3 aMAL [vacuole] -> 2 H+ [cytoplasm] + L-Malate [cytoplasm]

81. SUC_SO4_mc
   Succinate [mitochondrion] + Sulfate [cytoplasm] <-> Sulfate [mitochondrion] + Succinate [cytoplasm]

82. OAA_SUC_mc
   Succinate [cytoplasm] + OXALACETIC_ACID [mitochondrion] <-> OXALACETIC_ACID [cytoplasm] + Succinate [mitochondrion]

83. OAA_SO4_mc
   Sulfate [cytoplasm] + OXALACETIC_ACID [mitochondrion] <-> Sulfate [mitochondrion] + OXALACETIC_ACID [cytoplasm]

84. OAA_xc
   OXALACETIC_ACID [peroxisome] <-> OXALACETIC_ACID [cytoplasm]

85. SUC_ISOCITRATE_mc
   THREO-DS-ISO-CITRATE [cytoplasm] + Succinate [mitochondrion] + H+ [cytoplasm] <-> H+ [mitochondrion] + THREO-DS-ISO-CITRATE [mitochondrion] + Succinate [cytoplasm]

86. SUC_xc
   Succinate [peroxisome] <-> Succinate [cytoplasm]

87. SUC_Pi_mc
   0.7 Pi [cytoplasm] + 0.3 aPi [cytoplasm] + Succinate [mitochondrion] <-> Succinate [cytoplasm] + Pi [mitochondrion] + 0.3 H+ [cytoplasm]

88. SUC_FUM_mc
   Fumarate [cytoplasm] + Succinate [mitochondrion] <-> Succinate [cytoplasm] + Fumarate [mitochondrion]

89. sSUC_biomass
   Succinate [cytoplasm] -> sSUC [biomass]

90. THREO_DS_ISO_CITRATE_xc
   THREO-DS-ISO-CITRATE [peroxisome] <-> THREO-DS-ISO-CITRATE [cytoplasm]

91. L_ASPARTATE_xc
   L-ASPARTATE [peroxisome] <-> L-ASPARTATE [cytoplasm]

92. sASP_biomass
   L-ASPARTATE [cytoplasm] -> sASP [biomass]

93. L_ASPARTATE_pc
   L-ASPARTATE [plastid] <-> L-ASPARTATE [cytoplasm]

94. L_ASPARTATE_PROTON_vc
   H+ [vacuole] + L-ASPARTATE [cytoplasm] -> L-ASPARTATE [vacuole] + H+ [cytoplasm]

95. L_ASPARTATE_PROTON_rev_vc
   L-ASPARTATE [vacuole] + H+ [vacuole] -> H+ [cytoplasm] + L-ASPARTATE [cytoplasm]

96. PRO_PROTON_vc
   L-Proline [cytoplasm] + H+ [vacuole] -> L-Proline [vacuole] + H+ [cytoplasm]

97. PRO_PROTON_rev_vc
   H+ [vacuole] + L-Proline [vacuole] -> L-Proline [cytoplasm] + H+ [cytoplasm]

98. PRO_mc
   L-Proline [mitochondrion] <-> L-Proline [cytoplasm]

99. 2K-ADIPATE_mc
   2K-ADIPATE [mitochondrion] <-> 2K-ADIPATE [cytoplasm]

100. MALTODEXGLUCOSID-RXN:NIL, EC 3.2.1.20
   STARCH + H2O -> beta-D-Glucose  (plastid)

101. GLC_pc
   beta-D-Glucose [plastid] <-> beta-D-Glucose [cytoplasm]

102. MALTODEG-RXN:NIL
   MALTOSE <-> Heteroglycans + beta-D-Glucose  (cytoplasm)

103. GLC_PROTON_rev_vc
   H+ [vacuole] + beta-D-Glucose [cytoplasm] -> H+ [cytoplasm] + beta-D-Glucose [vacuole]

104. GLC_vc
   beta-D-Glucose [vacuole] -> beta-D-Glucose [cytoplasm]

105. RXN0-5184:Phosphorylase, EC 2.4.1.1
   0.7 Pi + 0.3 aPi + Heteroglycans <-> GLC-1-P + 0.3 H+  (cytoplasm)

106. H_tx
   H+ [extracellular] -> X_H [pool]

107. unlProtHYPO_c
   X_H [pool] -> H+ [cytoplasm]

108. GLUTARYL-COA-DEHYDROG-RXN
   UBIQUINONE [mitochondrion innermembrane interacting with cristal space] + GLUTARYL-COA [mitochondrion] -> GLUTACONYL-COA [mitochondrion] + UBIQUINOL [mitochondrion innermembrane interacting with cristal space]

109. GLUTACONYL_COA_mc
   CO-A [cytoplasm] + GLUTACONYL-COA [mitochondrion] <-> GLUTACONYL-COA [cytoplasm] + CO-A [mitochondrion]

110. 1.2.1.25-RXN
   NAD + CO-A + 2-KETO-ISOVALERATE -> NADH + ISOBUTYRYL-COA + CARBON-DIOXIDE  (mitochondrion)

111. ISOBUTYRYL-COA_mc
   ISOBUTYRYL-COA [mitochondrion] <-> ISOBUTYRYL-COA [cytoplasm]

112. ISOBUTYRYL-COA_xc
   ISOBUTYRYL-COA [peroxisome] <-> ISOBUTYRYL-COA [cytoplasm]

113. RXN-11213, EC 1.2.1.27
   CO-A + H2O + NAD + CH3-MALONATE-S-ALD -> NADH + PROPIONYL-COA + H2CO3 + H+  (mitochondrion)

114. PROPIONYL-COA_mc
   PROPIONYL-COA [mitochondrion] <-> PROPIONYL-COA [cytoplasm]

115. PROPIONYL-COA_xc
   PROPIONYL-COA [peroxisome] <-> PROPIONYL-COA [cytoplasm]

116. RXN-9958, EC 1.2.1.18
   CO-A + MALONATE-S-ALD + NAD -> CARBON-DIOXIDE + ACETYL-COA + NADH  (mitochondrion)

117. GLUTACONYL_COA_xc
   CO-A [cytoplasm] + GLUTACONYL-COA [peroxisome] <-> CO-A [peroxisome] + GLUTACONYL-COA [cytoplasm]

118. Beta-Oxidation
   7 OXYGEN-MOLECULE + 7 NAD + 0.35 aATP + 0.65 ATP + Palmitate + 7 H2O + 8 CO-A -> AMP + 0.35 aPPI + 0.65 PPi + 7 HYDROGEN-PEROXIDE + 7 H+ + 7 NADH + 8 ACETYL-COA  (peroxisome)

119. INORGPYROPHOSPHAT-RXN:Inorganic pyrophosphatase, EC 3.6.1.1
   0.35 aPPI + H2O + 0.65 PPi -> 1.4 Pi + 0.75 H+ + 0.6 aPi  (peroxisome)

120. Pi_xc
   0.7 Pi [peroxisome] + 0.3 aPi [peroxisome] + 0.3 H+ [cytoplasm] <-> 0.7 Pi [cytoplasm] + 0.3 H+ [peroxisome] + 0.3 aPi [cytoplasm]

121. DHAP_Pi_pc
   0.3 aPi [cytoplasm] + DIHYDROXY-ACETONE-PHOSPHATE [plastid] + 0.7 Pi [cytoplasm] <-> 0.3 H+ [cytoplasm] + DIHYDROXY-ACETONE-PHOSPHATE [cytoplasm] + Pi [plastid]

122. DHAP_3PGA_pc
   3-Phosphoglycerate [cytoplasm] + DIHYDROXY-ACETONE-PHOSPHATE [plastid] <-> 3-Phosphoglycerate [plastid] + DIHYDROXY-ACETONE-PHOSPHATE [cytoplasm]

123. GAP_3PGA_pc
   Glyceraldehyde3-phosphate [plastid] + 3-Phosphoglycerate [cytoplasm] <-> Glyceraldehyde3-phosphate [cytoplasm] + 3-Phosphoglycerate [plastid]

124. 3PGA_Pi_pc
   0.7 Pi [cytoplasm] + 3-Phosphoglycerate [plastid] + 0.3 aPi [cytoplasm] <-> Pi [plastid] + 0.3 H+ [cytoplasm] + 3-Phosphoglycerate [cytoplasm]

125. GAP_Pi_pc
   Glyceraldehyde3-phosphate [plastid] + 0.3 aPi [cytoplasm] + 0.7 Pi [cytoplasm] <-> Glyceraldehyde3-phosphate [cytoplasm] + 0.3 H+ [cytoplasm] + Pi [plastid]

126. MANNPGUANYLTRANGDP_RXN_c
   GDP-MANNOSE + 0.3 aPi + 0.7 Pi -> 0.5 aGDP + 0.5 GDP + 0.8 H+ + MANNOSE-1P  (cytoplasm)

127. ATP_ADP_Pi_pc
   0.1 H+ [plastid] + 0.1 aATP [plastid] + 0.3 aPi [cytoplasm] + 0.5 ADP [cytoplasm] + 0.7 Pi [cytoplasm] + 0.9 ATP [plastid] + 0.5 aADP [cytoplasm] <-> Pi [plastid] + 0.2 aADP [plastid] + 0.65 ATP [cytoplasm] + 0.35 aATP [cytoplasm] + 0.45 H+ [cytoplasm] + 0.8 ADP [plastid]

128. ADP_pc
   0.8 ADP [plastid] + 0.2 aADP [plastid] + 0.5 H+ [cytoplasm] <-> 0.5 aADP [cytoplasm] + 0.2 H+ [plastid] + 0.5 ADP [cytoplasm]

129. ATP_ADP_mc
   0.1 H+ [mitochondrion] + 0.1 aATP [mitochondrion] + 0.9 ATP [mitochondrion] + 0.5 aADP [cytoplasm] + 0.5 ADP [cytoplasm] <-> 0.8 ADP [mitochondrion] + 0.65 ATP [cytoplasm] + 0.35 aATP [cytoplasm] + 0.2 aADP [mitochondrion] + 0.15 H+ [cytoplasm]

130. Mitochondrial_ATP_Synthase_m
   2.4 ADP [mitochondrion] + 0.6 aADP [mitochondrion] + 10 H+ [mitochondrial intermembrane space] + 3 Pi [mitochondrion] -> 3 H2O [mitochondrion] + 0.3 aATP [mitochondrion] + 2.7 ATP [mitochondrion] + 7.3 H+ [mitochondrion]

131. RXN-11832, EC 2.7.4.25
   0.9 ATP + CMP + 0.31 H+ + 0.1 aATP -> 0.21 CDP + 0.8 ADP + 0.2 aADP + 0.79 CDP  (mitochondrion)

132. ATP_AMP_mc
   0.35 H+ [cytoplasm] + AMP [cytoplasm] + 0.9 ATP [mitochondrion] + 0.1 aATP [mitochondrion] <-> 0.35 aATP [cytoplasm] + AMP [mitochondrion] + 0.1 H+ [mitochondrion] + 0.65 ATP [cytoplasm]

133. ATP_pc
   0.9 ATP [plastid] + 0.1 aATP [plastid] + 0.35 H+ [cytoplasm] <-> 0.1 H+ [plastid] + 0.65 ATP [cytoplasm] + 0.35 aATP [cytoplasm]

134. PROTONATP_rev_vc
   H2O [cytoplasm] + 0.65 ATP [cytoplasm] + 1.45 H+ [cytoplasm] + 0.35 aATP [cytoplasm] -> 0.3 aPi [cytoplasm] + 0.5 aADP [cytoplasm] + 2 H+ [vacuole] + 0.7 Pi [cytoplasm] + 0.5 ADP [cytoplasm]

135. Pi_PROTON_mc
   Pi [mitochondrion] + H+ [mitochondrion] <-> 0.3 aPi [cytoplasm] + 0.7 H+ [cytoplasm] + 0.7 Pi [cytoplasm]

136. X5P_Pi_pc
   0.7 Pi [cytoplasm] + XYLULOSE-5-PHOSPHATE [plastid] + 0.3 aPi [cytoplasm] <-> Pi [plastid] + XYLULOSE-5-PHOSPHATE [cytoplasm] + 0.3 H+ [cytoplasm]

137. PEP_Pi_pc
   0.7 Pi [cytoplasm] + 0.3 aPi [cytoplasm] + PHOSPHO-ENOL-PYRUVATE [plastid] <-> 0.3 H+ [cytoplasm] + PHOSPHO-ENOL-PYRUVATE [cytoplasm] + Pi [plastid]

138. G6P_Pi_pc
   GLC-6-P [plastid] + 0.7 Pi [cytoplasm] + 0.3 aPi [cytoplasm] <-> 0.3 H+ [cytoplasm] + GLC-6-P [cytoplasm] + Pi [plastid]

139. RXN_10786_c
   GDP-D-GLUCOSE + 0.7 Pi + 0.3 aPi -> 0.5 GDP + GLC-1-P + 0.8 H+ + 0.5 aGDP  (cytoplasm)

140. FattyAcid_biomass
   H2O [cytoplasm] + 0.35 aATP [cytoplasm] + Palmitate [cytoplasm] + 0.65 ATP [cytoplasm] -> AMP [cytoplasm] + 0.35 aPPI [cytoplasm] + FattyAcid [biomass] + 0.65 PPi [cytoplasm]

141. INORGPYROPHOSPHAT-RXN:Inorganic pyrophosphatase, EC 3.6.1.1
   H2O + 0.35 aPPI + 0.65 PPi -> 0.75 H+ + 0.6 aPi + 1.4 Pi  (cytoplasm)

142. PROTON_PPi_rev_vc
   H2O [cytoplasm] + 0.25 H+ [cytoplasm] + 0.35 aPPI [cytoplasm] + 0.65 PPi [cytoplasm] -> 1.4 Pi [cytoplasm] + 0.6 aPi [cytoplasm] + H+ [vacuole]

143. HEXOKINASE-RXN MANNOSE c, EC 2.7.1.1
   0.65 ATP [cytoplasm] + MANNOSE [cytoplasm] + 0.35 aATP [cytoplasm] -> 0.8 ADP [plastid] + 0.2 aADP [plastid] + MANNOSE-6P [cytoplasm] + 1.15 H+ [plastid]
   Genes: SOLYC02G091830.2 or SOLYC11G065220.1 or SOLYC03G121070.2 or SOLYC06G066440.2 or SOLYC04G081400.2 or SOLYC12G008510.1

144. MANNOSE-6-PHOSPHATE-6-REDUCTASE-RXN_c
   3 H+ + MANNOSE-6P + NADPH -> MANNITOL_1P + NADP  (cytoplasm)

145. MANNITOL-1-PHOSPHATASE-RXN_c
   MANNITOL_1P + H2O -> D-Mannitol + 0.3 aPi + 1.7 H+ + 0.7 Pi  (cytoplasm)

146. 1.1.1.255-RXN_c
   D-Mannitol + NAD -> H+ + NADH + MANNOSE  (cytoplasm)

147. Plastidial_ATP_Synthase_p
   2.4 ADP [plastid] + 3 Pi [plastid] + 14 H+ [thylakoid] + 0.6 aADP [plastid] -> 11.3 H+ [plastid] + 0.3 aATP [plastid] + 3 H2O [plastid] + 2.7 ATP [plastid]

148. RXN-11832
   0.1 aATP [plastid] + 0.9 ATP [plastid] + CMP [plastid] + 0.31 H+ [cytoplasm] -> 0.21 CDP [plastid] + 0.2 aADP [plastid] + 0.79 CDP [plastid] + 0.8 ADP [plastid]

149. CDPREDUCT-RXN:NIL, EC 1.17.4.1
   0.21 CDP + 0.79 CDP + Reduced thioredoxin -> 0.21 dCDP + H2O + Oxidized thioredoxin + 0.79 dCDP  (plastid)

150. DCDPKIN-RXN:NIL, EC 2.7.4.6
   0.79 dCDP + 0.9 ATP + 0.1 H+ + 0.21 dCDP + 0.1 aATP -> 0.21 dCTP + 0.2 aADP + 0.8 ADP + 0.79 dCTP  (plastid)

151. HYPO HMBPP synthesis
   0.79 CTP + 0.9 ATP + Glyceraldehyde3-phosphate + Pyruvate + 0.21 CTP + 2 Reduced_ferredoxins + NADPH + 2.65 H+ + 0.1 aATP -> 2 Oxidized_ferredoxins + 0.79 HYDROXY-METHYL-BUTENYL-DIP + CARBON-DIOXIDE + 0.2 aADP + CMP + 0.21 HYDROXY-METHYL-BUTENYL-DIP + 0.55 PPi + 0.45 bPPI + H2O + 0.8 ADP + NADP  (plastid)

152. INORGPYROPHOSPHAT-RXN:Inorganic pyrophosphatase, EC 3.6.1.1
   H2O + 0.45 bPPI + 0.55 PPi -> 0.55 H+ + 2 Pi  (plastid)

153. RXN-12002, EC 2.7.4.14
   0.1 aATP + UMP + 0.9 ATP + 0.29 H+ -> 0.8 ADP + 0.19 aUDP + 0.2 aADP + 0.81 UDP  (plastid)

154. UDPREDUCT-RXN:NIL, EC 1.17.4.1
   0.81 UDP + 0.19 aUDP + Reduced thioredoxin -> 0.19 dUDP + 0.81 dUDP + H2O + Oxidized thioredoxin  (plastid)

155. DUDPKIN-RXN:NIL, EC 2.7.4.6
   0.81 dUDP + 0.19 dUDP + 0.1 H+ + 0.1 aATP + 0.9 ATP -> 0.2 aADP + 0.8 ADP + 0.19 dUTP + 0.81 dUTP  (plastid)

156. DUTP-PYROP-RXN:dUTP pyrophosphatase, EC 3.6.1.23
   H2O + 0.81 dUTP + 0.19 dUTP -> dUMP + PPi + 1.19 H+  (plastid)

157. dUMP_pc
   dUMP [plastid] <-> dUMP [cytoplasm]

158. dUMP_mc
   dUMP [mitochondrion] <-> dUMP [cytoplasm]

159. DTMPKI-RXN:Thymidylate kinase, EC 2.7.4.9
   0.66 H+ + 0.35 aATP + dTMP + 0.65 ATP -> 0.5 ADP + 0.51 dTDP + 0.5 aADP + 0.49 dTDP  (cytoplasm)

160. DTDPKIN-RXN:NIL, EC 2.7.4.6
   0.35 aATP + 0.15 H+ + 0.65 ATP + 0.49 dTDP + 0.51 dTDP -> 0.49 dTTP + 0.51 dTTP + 0.5 aADP + 0.5 ADP  (cytoplasm)

161. Protein_Processing_c
   0.1989 ATP + 0.1071 aATP + 0.306 H2O -> 0.153 aADP + 0.0918 aPi + 0.1683 H+ + Protein processing cost + 0.2142 Pi + 0.153 ADP  (cytoplasm)

162. pTHR_biomass
   Protein polymerisation cost [cytoplasm] + Charged THR tRNAs [cytoplasm] + Protein processing cost [cytoplasm] + H2O [cytoplasm] + Protein tranlocation cost [cytoplasm] -> pTHR [biomass] + THR_tRNAs [cytoplasm] + 2 H+ [cytoplasm]

163. pGLU_biomass
   Protein tranlocation cost [cytoplasm] + Charged GLT tRNAs [cytoplasm] + H2O [cytoplasm] + Protein processing cost [cytoplasm] + Protein polymerisation cost [cytoplasm] -> 2 H+ [cytoplasm] + GLT_tRNAs [cytoplasm] + pGLU [biomass]

164. pILE_biomass
   Charged ILE tRNAs [cytoplasm] + Protein processing cost [cytoplasm] + H2O [cytoplasm] + Protein polymerisation cost [cytoplasm] + Protein tranlocation cost [cytoplasm] -> 2 H+ [cytoplasm] + ILE_tRNAs [cytoplasm] + pILE [biomass]

165. pASP_biomass
   Charged ASP tRNAs [cytoplasm] + Protein tranlocation cost [cytoplasm] + Protein polymerisation cost [cytoplasm] + Protein processing cost [cytoplasm] + H2O [cytoplasm] -> ASP_tRNAs [cytoplasm] + pASP [biomass] + 2 H+ [cytoplasm]

166. pMET_biomass
   H2O [cytoplasm] + Protein tranlocation cost [cytoplasm] + Charged MET tRNAs [cytoplasm] + Protein polymerisation cost [cytoplasm] + Protein processing cost [cytoplasm] -> 2 H+ [cytoplasm] + pMET [biomass] + MET_tRNAs [cytoplasm]

167. pLYS_biomass
   Charged LYS tRNAs [cytoplasm] + Protein tranlocation cost [cytoplasm] + H2O [cytoplasm] + Protein polymerisation cost [cytoplasm] + Protein processing cost [cytoplasm] -> pLYS [biomass] + 2 H+ [cytoplasm] + LYS_tRNAs [cytoplasm]

168. pARG_biomass
   H2O [cytoplasm] + Protein processing cost [cytoplasm] + Protein polymerisation cost [cytoplasm] + Charged ARG tRNAs [cytoplasm] + Protein tranlocation cost [cytoplasm] -> 2 H+ [cytoplasm] + pARG [biomass] + ARG_tRNAs [cytoplasm]

169. pGLY_biomass
   Protein tranlocation cost [cytoplasm] + Protein polymerisation cost [cytoplasm] + Protein processing cost [cytoplasm] + Charged GLY tRNAs [cytoplasm] + H2O [cytoplasm] -> 2 H+ [cytoplasm] + pGLY [biomass] + GLY_tRNAs [cytoplasm]

170. pSER_biomass
   Protein tranlocation cost [cytoplasm] + H2O [cytoplasm] + Charged SER tRNAs [cytoplasm] + Protein polymerisation cost [cytoplasm] + Protein processing cost [cytoplasm] -> SER_tRNAs [cytoplasm] + 2 H+ [cytoplasm] + pSER [biomass]

171. pLEU_biomass
   Protein processing cost [cytoplasm] + Charged LEU tRNAs [cytoplasm] + Protein tranlocation cost [cytoplasm] + H2O [cytoplasm] + Protein polymerisation cost [cytoplasm] -> LEU_tRNAs [cytoplasm] + 2 H+ [cytoplasm] + pLEU [biomass]